Pentose phosphate pathway in Helicobacter pylori Aklavik117
Subsystem of 1055531.3 (emmamglass/PATHGENN), a genome-scale metabolic model of Helicobacter pylori Aklavik117. It holds 14 reactions and 14 genes.
The model file names no subsystems; reactions are grouped by the subsystem or pathway that their identifiers have in BiGG, VMH, KEGG or MetaCyc, so a group may be only a fragment of its pathway.
Identifiers like stur:STURON_00823 are KEGG genes, often of other species, which seem to stand in for this genome's matching genes.

- Ribose 1-phosphate <=> alpha-D-Ribose 5-phosphate in the cytosol. Phosphoglucomutase (EC 5.4.2.2, 5.4.2.7), encoded by stur:STURON_00823 or hpya:HPAKL117_06055 or hpya:HPAKL117_05575.
- D-Xylulose5-phosphate + alpha-D-Ribose 5-phosphate <=> Glyceraldehyde3-phosphate + Sedoheptulose7-phosphate in the cytosol. Transketolase (EC 2.2.1.1), encoded by hpya:HPAKL117_01755.
- deoxyribose-5-phosphate <=> Acetaldehyde + Glyceraldehyde3-phosphate in the cytosol. 2-Deoxy-D-Ribose-5-Phosphate Acetaldehyde-Lyase (D-Glyceraldehyde-3-Phosphate-Forming) (EC 4.1.2.4), encoded by tid:Thein_0176.
- Glyceraldehyde3-phosphate + Sedoheptulose7-phosphate <=> D-Erythrose4-phosphate + D-fructose-6-phosphate in the cytosol. Transaldolase (EC 2.2.1.2), encoded by hpya:HPAKL117_07185.
- D-Xylulose5-phosphate + D-Erythrose4-phosphate <=> Glyceraldehyde3-phosphate + 6-O-phosphonato-beta-D-fructofuranose in the cytosol. D-Fructose 6-phosphate:D-glyceraldehyde-3-phosphate glycolaldehyde transferase (EC 2.2.1.1), encoded by hpya:HPAKL117_01755.
- 2-Keto-3-deoxy-6-phosphogluconate <=> Pyruvate + Glyceraldehyde3-phosphate in the cytosol. 2-Dehydro-3-Deoxy-D-Gluconate-6-Phosphate D-Glyceraldehyde-3-Phosphate-Lyase (EC 4.1.2.-, 4.1.2.14), encoded by hpya:HPAKL117_05145.
- ribose-5-phosphate + ATP <=> AMP + H+ + PRPP in the cytosol. 5-phosphoribose pyrophosphorylase (EC 2.7.6.1), encoded by hpo:HMPREF4655_20858.
- ribose-5-phosphate <=> D-Ribulose5-phosphate in the cytosol. 5-phosphoribose isomerase (EC 5.3.1.6), encoded by heu:HPPN135_02830.
- 6-Phospho-D-gluconate + NADP <=> NADPH + CO2 + D-Ribulose5-phosphate in the cytosol. Phosphogluconate Dehydrogenase (Decarboxylating) (EC 1.1.1.351, 1.1.1.44), encoded by snu:SPNA45_01674.
- D-Ribulose5-phosphate <=> D-Xylulose5-phosphate in the cytosol. Erythrose-4-Phosphate Epimerase (EC 5.1.3.1), encoded by hpo:HMPREF4655_20147.
- NADP + beta-D-Glucose 6-phosphate <=> 6-phospho-D-glucono-1-5-lactone + NADPH + H+ in the cytosol. 6-phosphoglucose dehydrogenase (EC 1.1.1.49), encoded by hpya:HPAKL117_05155.
- H2O + 6-phospho-D-glucono-1-5-lactone <=> H+ + 6-Phospho-D-gluconate in the cytosol. 6-Phosphogluconolactonase (EC 3.1.1.31), encoded by hpya:HPAKL117_05160.
- 6-Phospho-D-gluconate => 2-Dehydro-3-deoxy-D-galactonate 6-phosphate + H2O in the cytosol. 6-Phospho-D-gluconate hydro-lyase(2-dehydro-3-deoxy-6-phospho-D-gluconate-forming) (EC 4.2.1.12), encoded by hpya:HPAKL117_05150.
- deoxyribose-1-phosphate <=> deoxyribose-5-phosphate in the cytosol. 2-Deoxy-D-ribose 1-phosphate 1,5-phosphomutase (EC 5.4.2.7), encoded by hpya:HPAKL117_05575.

Genes: stur:STURON_00823, hpya:HPAKL117_06055, hpya:HPAKL117_05575, tid:Thein_0176, hpo:HMPREF4655_20858, heu:HPPN135_02830, snu:SPNA45_01674, hpya:HPAKL117_07185, hpya:HPAKL117_05155, hpya:HPAKL117_01755, hpya:HPAKL117_05145, hpya:HPAKL117_05160, hpya:HPAKL117_05150, hpo:HMPREF4655_20147